Pathway: Valine, leucine and isoleucine degradation - Capnocytophaga sp. FDAARGOS_737
KEGG pathway capf00280
Organism: Capnocytophaga sp. FDAARGOS_737 (Prokaryotes > Bacteria > Bacteroidota > Capnocytophaga)
Projected from a reference pathway through KEGG orthologs, so not all of it need apply to this organism.
Only part of this genome's gene assignments is listed here.
Class: Metabolism > Amino acid metabolism

[Reactions]
L-Leucine <=> 4-Methyl-2-oxopentanoate. L-Leucine + 2-Oxoglutarate <=> 4-Methyl-2-oxopentanoate + L-Glutamate (R01090, EC 2.6.1.42). Catalysed by branched-chain amino acid aminotransferase: FOC45_00560, FOC45_02940.
Enzyme N6-(dihydrolipoyl)lysine => Enzyme N6-(lipoyl)lysine. Enzyme N6-(dihydrolipoyl)lysine + NAD+ <=> Enzyme N6-(lipoyl)lysine + NADH + H+ (R07618, EC 1.8.1.4). Catalysed by dihydrolipoyl dehydrogenase: lpdA (FOC45_05195), lpdA (FOC45_07765).
3-Methylcrotonyl-CoA => 3-Methylglutaconyl-CoA. ATP + 3-Methylcrotonyl-CoA + HCO3- <=> ADP + Orthophosphate + 3-Methylglutaconyl-CoA (R04138, EC 6.4.1.4). Catalysed by 3-methylcrotonyl-CoA carboxylase beta subunit: FOC45_02470.
(R)-Methylmalonyl-CoA <=> Succinyl-CoA (R00833, EC 5.4.99.2). Catalysed by methylmalonyl-CoA mutase: FOC45_05095.
L-Valine <=> 3-Methyl-2-oxobutanoic acid. L-Valine + 2-Oxoglutarate <=> 3-Methyl-2-oxobutanoic acid + L-Glutamate (R01214, EC 2.6.1.42). Catalysed by branched-chain amino acid aminotransferase: FOC45_00560, FOC45_02940.
L-Isoleucine <=> (S)-3-Methyl-2-oxopentanoic acid. L-Isoleucine + 2-Oxoglutarate <=> (S)-3-Methyl-2-oxopentanoic acid + L-Glutamate (R02199, EC 2.6.1.42). Catalysed by branched-chain amino acid aminotransferase: FOC45_00560, FOC45_02940.
